# Metabolic pathways - Blautia argi (part 4 of 5)
KEGG pathway blau01100
Organism: Blautia argi (Prokaryotes > Bacteria > Clostridia > Blautia)
Projected from a reference pathway through KEGG orthologs, so not all of it need apply to this organism.

Further reactions:
  CO <=> Acetyl-CoA. Acetyl-CoA + Tetrahydrosarcinapterin <=> CoA + 5-Methyl-H4SPT + CO (R10219). Catalysed by acetyl-CoA decarbonylase/synthase, CODH/ACS complex subunit delta: DQQ01_09720; acetyl-CoA decarbonylase/synthase, CODH/ACS complex subunit gamma: DQQ01_09715.
  UDP-alpha-D-galactose <=> UDP-alpha-D-galactofuranose (R00505, EC 5.4.99.9). Catalysed by UDP-galactopyranose mutase: glf (DQQ01_04725), glf (DQQ01_10475).
  Ubiquinone + NADH + H+ => Ubiquinol + NAD+. Ubiquinone + NADH + H+ + 4 H+ <=> Ubiquinol + NAD+ + 4 H+ (R11945, EC 7.1.1.2). Catalysed by NADH-quinone oxidoreductase subunit E: DQQ01_06410, DQQ01_08565; NADH-quinone oxidoreductase subunit G: DQQ01_06400.
  D-Ribose 5-phosphate <=> 5-Phospho-alpha-D-ribose 1-diphosphate. ATP + D-Ribose 5-phosphate <=> AMP + 5-Phospho-alpha-D-ribose 1-diphosphate (R01049, EC 2.7.6.1). Catalysed by ribose-phosphate pyrophosphokinase: DQQ01_14095.
  Malonyl-[acyl-carrier protein] + Hexadecanoyl-[acp] <=> 3-Oxostearoyl-[acp]. Hexadecanoyl-[acp] + Malonyl-[acyl-carrier protein] <=> 3-Oxostearoyl-[acp] + Acyl-carrier protein + CO2 (R07762, EC 2.3.1.179). Catalysed by 3-oxoacyl-[acyl-carrier-protein] synthase II: fabF.
  3-Oxostearoyl-[acp] <=> (3R)-3-Hydroxyoctadecanoyl-[acyl-carrier protein]. 3-Oxostearoyl-[acp] + NADPH + H+ <=> (3R)-3-Hydroxyoctadecanoyl-[acyl-carrier protein] + NADP+ (R07763, EC 1.1.1.100). Catalysed by 3-oxoacyl-[acyl-carrier protein] reductase: DQQ01_05905, DQQ01_11855.
  (3R)-3-Hydroxyoctadecanoyl-[acyl-carrier protein] <=> (2E)-Octadecenoyl-[acp]. (3R)-3-Hydroxyoctadecanoyl-[acyl-carrier protein] <=> (2E)-Octadecenoyl-[acp] + H2O (R07764, EC 2.3.1.-, 4.2.1.-). Catalysed by 3-hydroxyacyl-[acyl-carrier-protein] dehydratase: DQQ01_05920.
  CoA <=> Acyl-carrier protein. CoA + Apo-[acyl-carrier protein] <=> Adenosine 3',5'-bisphosphate + Acyl-carrier protein (R01625, EC 2.7.8.-). Catalysed by 4'-phosphopantetheinyl transferase: DQQ01_05960.
  Crotonoyl-CoA <=> Butanoyl-CoA. Butanoyl-CoA + NAD+ <=> Crotonoyl-CoA + NADH + H+ (R01171, EC 1.3.1.44). Catalysed by enoyl-[acyl-carrier protein] reductase / trans-2-enoyl-CoA reductase (NAD+): DQQ01_05675.
  Propanoyl-CoA <=> Propanoyl phosphate. Propanoyl-CoA + Orthophosphate <=> Propanoyl phosphate + CoA (R00921, EC 2.3.1.8). Catalysed by putative phosphotransacetylase: DQQ01_02460, DQQ01_14510.
  L-Glutamate <=> L-Glutamine. L-Glutamine + H2O <=> L-Glutamate + Ammonia (R00256, EC 6.3.5.5). Catalysed by carbamoyl-phosphate synthase large subunit: DQQ01_08890, DQQ01_13115; carbamoyl-phosphate synthase small subunit: DQQ01_08895, DQQ01_13120.
  L-Glutamate <=> D-Glutamate (R00260, EC 5.1.1.3). Catalysed by glutamate racemase: DQQ01_14760.
  (4R)-4-Hydroxy-2-oxoglutarate <=> L-erythro-4-Hydroxyglutamate. L-erythro-4-Hydroxyglutamate + 2-Oxoglutarate <=> (4R)-4-Hydroxy-2-oxoglutarate + L-Glutamate (R05052, EC 2.6.1.1). Catalysed by aspartate aminotransferase: DQQ01_13830.
  Glycine <=> L-Threonine. L-Threonine <=> Glycine + Acetaldehyde (R00751, EC 4.1.2.48). Catalysed by threonine aldolase: DQQ01_15030.
  Acetaldehyde <=> Acetate. Acetaldehyde + NAD+ + H2O <=> Acetate + NADH + H+ (R00710, EC 1.2.1.3). Catalysed by aldehyde dehydrogenase (NAD+): DQQ01_10875.
  Acetaldehyde <=> Phosphonoacetaldehyde. Phosphonoacetaldehyde + H2O <=> Acetaldehyde + Orthophosphate (R00747, EC 3.11.1.1). Catalysed by phosphonoacetaldehyde hydrolase: DQQ01_11815.
  Pyruvate <=> Acetyl-CoA. Acetyl-CoA + Formate <=> CoA + Pyruvate (R00212, EC 2.3.1.54). Catalysed by formate C-acetyltransferase: pflB (DQQ01_10720).
  Pyruvate <=> (S)-Lactate. (S)-Lactate + NAD+ <=> Pyruvate + NADH + H+ (R00703, EC 1.1.1.27). Catalysed by L-lactate dehydrogenase: DQQ01_09895.
  Pyruvate <=> (R)-Lactate. (R)-Lactate + NAD+ <=> Pyruvate + NADH + H+ (R00704, EC 1.1.1.28). Catalysed by D-lactate dehydrogenase: DQQ01_10375.
  Pyruvate <=> L-Cysteine. L-Cysteine + H2O <=> Hydrogen sulfide + Pyruvate + Ammonia (R00782, EC 4.4.1.13). Catalysed by cysteine-S-conjugate beta-lyase: DQQ01_15605.
  L-Cystine <=> Thiocysteine. L-Cystine + H2O <=> Pyruvate + Ammonia + Thiocysteine (R02408, EC 4.4.1.13). Catalysed by cysteine-S-conjugate beta-lyase: DQQ01_15605.
  L-Cysteate <=> 3-Sulfopyruvate. L-Cysteate + 2-Oxoglutarate <=> 3-Sulfopyruvate + L-Glutamate (R02433, EC 2.6.1.1). Catalysed by aspartate aminotransferase: DQQ01_13830.
  D-Alanine <=> D-Alanyl-D-alanine. ATP + 2 D-Alanine <=> ADP + Orthophosphate + D-Alanyl-D-alanine (R01150, EC 6.3.2.4). Catalysed by D-alanine-D-alanine ligase: DQQ01_01940, DQQ01_07815.
  3-Sulfinylpyruvate <=> 3-Sulfino-L-alanine. 3-Sulfino-L-alanine + 2-Oxoglutarate <=> 3-Sulfinylpyruvate + L-Glutamate (R02619, EC 2.6.1.1). Catalysed by aspartate aminotransferase: DQQ01_13830.
  L-Cysteine + [Enzyme]-cysteine <=> [Enzyme]-S-sulfanylcysteine. [Enzyme]-cysteine + L-Cysteine <=> [Enzyme]-S-sulfanylcysteine + L-Alanine (R07460, EC 2.8.1.7). Catalysed by cysteine desulfurase: nifS (DQQ01_06170), DQQ01_12245.
  Mercaptopyruvate <=> L-Cysteine. L-Cysteine + 2-Oxoglutarate <=> Mercaptopyruvate + Glutamate (R00896, EC 2.6.1.1). Catalysed by aspartate aminotransferase: DQQ01_13830.
  Phosphoenolpyruvate <=> Pyruvate. Nucleoside triphosphate + Pyruvate <=> NDP + Phosphoenolpyruvate (R02320, EC 2.7.1.40). Catalysed by pyruvate kinase: pyk.
  Oxaloacetate <=> L-Aspartate. L-Aspartate + H2O + Oxygen <=> Oxaloacetate + Ammonia + Hydrogen peroxide (R00357, EC 1.4.3.16). Catalysed by L-aspartate oxidase: DQQ01_08255.
  Oxaloacetate <=> Pyruvate. Oxaloacetate + 2 Sodium cation <=> Pyruvate + CO2 + 2 Sodium cation (R12212, EC 7.2.4.2). Catalysed by oxaloacetate decarboxylase (Na+ extruding) subunit alpha: DQQ01_10155; carboxybiotin decarboxylase: DQQ01_10160.
  L-Threonine O-3-phosphate <=> D-1-Aminopropan-2-ol O-phosphate. L-Threonine O-3-phosphate <=> D-1-Aminopropan-2-ol O-phosphate + CO2 (R06530, EC 4.1.1.81). Catalysed by threonine-phosphate decarboxylase: DQQ01_09575.
  (S)-Methylmalonate semialdehyde <=> Methylmalonate. (S)-Methylmalonate semialdehyde + NAD+ + H2O <=> Methylmalonate + NADH + H+ (R03869, EC 1.2.1.3). Catalysed by aldehyde dehydrogenase (NAD+): DQQ01_10875.
  2-Phenylacetamide <=> Phenylacetic acid. 2-Phenylacetamide + H2O <=> Phenylacetic acid + Ammonia (R02540, EC 3.5.1.4). Catalysed by amidase: DQQ01_15260.
  Mandelonitrile <=> Prunasin. Prunasin + H2O <=> Mandelonitrile + D-Glucose (R02558, EC 3.2.1.21). Catalysed by beta-glucosidase: DQQ01_03645, DQQ01_09155, DQQ01_10440, DQQ01_14870, DQQ01_15020.
  Prunasin <=> Amygdalin. Prunasin + D-Glucose <=> Amygdalin + H2O (R02985, EC 3.2.1.21). Catalysed by beta-glucosidase: DQQ01_03645, DQQ01_09155, DQQ01_10440, DQQ01_14870, DQQ01_15020.
  Isoquercitrin <=> Rutin. Rutin + H2O <=> Isoquercitrin + beta-L-Rhamnose (R13063, EC 3.2.1.40). Catalysed by alpha-L-rhamnosidase: DQQ01_15645.
  Quercetin <=> Isoquercitrin. Isoquercitrin + H2O <=> Quercetin + beta-D-Glucose (R13065, EC 3.2.1.21). Catalysed by beta-glucosidase: DQQ01_03645, DQQ01_09155, DQQ01_10440, DQQ01_14870, DQQ01_15020.
  Glycerone phosphate <=> Methylglyoxal. Glycerone phosphate <=> Methylglyoxal + Orthophosphate (R01016, EC 4.2.3.3). Catalysed by methylglyoxal synthase: DQQ01_09035, DQQ01_09985, DQQ01_11335.
  D-Fructose 6-phosphate <=> D-Fructose 1,6-bisphosphate. Diphosphate + D-Fructose 6-phosphate <=> Orthophosphate + D-Fructose 1,6-bisphosphate (R00764, EC 2.7.1.90). Catalysed by ATP-dependent phosphofructokinase / diphosphate-dependent phosphofructokinase: DQQ01_04620, DQQ01_12010, DQQ01_14245.
  GTP <=> Guanosine 3'-diphosphate 5'-triphosphate. ATP + GTP <=> AMP + Guanosine 3'-diphosphate 5'-triphosphate (R00429, EC 2.7.6.5). Catalysed by GTP diphosphokinase / guanosine-3',5'-bis(diphosphate) 3'-diphosphatase: DQQ01_10660; GTP pyrophosphokinase: DQQ01_08815, DQQ01_11280.
  Guanosine 3'-diphosphate 5'-triphosphate <=> Guanosine 3',5'-bis(diphosphate). Guanosine 3'-diphosphate 5'-triphosphate + H2O <=> Guanosine 3',5'-bis(diphosphate) + Orthophosphate (R03409, EC 3.6.1.11, 3.6.1.40). Catalysed by exopolyphosphatase / guanosine-5'-triphosphate,3'-diphosphate pyrophosphatase: DQQ01_05530.
  Guanosine 3',5'-bis(diphosphate) <=> GDP. Guanosine 3',5'-bis(diphosphate) + H2O <=> GDP + Diphosphate (R00336, EC 3.1.7.2). Catalysed by GTP diphosphokinase / guanosine-3',5'-bis(diphosphate) 3'-diphosphatase: DQQ01_10660.
  GDP <=> GTP. GTP + Pyruvate <=> GDP + Phosphoenolpyruvate (R00430, EC 2.7.1.40). Catalysed by pyruvate kinase: pyk.
  Guanine <=> GMP. GMP + Diphosphate <=> Guanine + 5-Phospho-alpha-D-ribose 1-diphosphate (R01229, EC 2.4.2.22, 2.4.2.8). Catalysed by hypoxanthine phosphoribosyltransferase: hpt (DQQ01_13610); xanthine phosphoribosyltransferase: DQQ01_11740.
  Xanthine <=> Xanthosine 5'-phosphate. Xanthosine 5'-phosphate + Diphosphate <=> Xanthine + 5-Phospho-alpha-D-ribose 1-diphosphate (R02142, EC 2.4.2.22, 2.4.2.8). Catalysed by hypoxanthine phosphoribosyltransferase: hpt; xanthine phosphoribosyltransferase: DQQ01_11740.
  Xanthosine <=> Xanthine. Xanthosine + Orthophosphate <=> Xanthine + alpha-D-Ribose 1-phosphate (R02297, EC 2.4.2.1). Catalysed by purine-nucleoside phosphorylase: DQQ01_08740; purine-nucleoside phosphorylase: deoD.
  dGTP <=> dGMP. dGTP + H2O <=> dGMP + Diphosphate (R01855, EC 3.6.1.-). Catalysed by XTP/dITP diphosphohydrolase: DQQ01_13805.
  dGTP <=> Deoxyguanosine. dGTP + H2O <=> Deoxyguanosine + Triphosphate (R01856, EC 3.1.5.1). Catalysed by dGTPase: DQQ01_08465.
  Deoxyguanosine <=> Guanine. Deoxyguanosine + Orthophosphate <=> Guanine + 2-Deoxy-D-ribose 1-phosphate (R01969, EC 2.4.2.1). Catalysed by purine-nucleoside phosphorylase: DQQ01_08740; purine-nucleoside phosphorylase: deoD.
  GTP <=> dGTP. GTP + Formate <=> dGTP + CO2 + H2O (R11633, EC 1.1.98.6). Catalysed by ribonucleoside-triphosphate reductase (formate): nrdD (DQQ01_02935).
  Tetrahydrofolate <=> Folinic acid. Folinic acid + L-Glutamate <=> Tetrahydrofolate + N-Formyl-L-glutamate (R03189, EC 2.1.2.5). Catalysed by glutamate formiminotransferase / 5-formyltetrahydrofolate cyclo-ligase: ftcD.
  Folinic acid <=> 5,10-Methenyltetrahydrofolate. ATP + Folinic acid + H+ <=> ADP + Orthophosphate + 5,10-Methenyltetrahydrofolate (R02301, EC 6.3.3.2). Catalysed by glutamate formiminotransferase / 5-formyltetrahydrofolate cyclo-ligase: ftcD; 5-formyltetrahydrofolate cyclo-ligase: DQQ01_09205.
  Tetrahydrofolate <=> 10-Formyltetrahydrofolate. L-Methionyl-tRNA + 10-Formyltetrahydrofolate <=> Tetrahydrofolate + N-Formylmethionyl-tRNA (R03940, EC 2.1.2.9). Catalysed by methionyl-tRNA formyltransferase: DQQ01_05010.
  Tetrahydrofolate <=> 5,10-Methenyltetrahydrofolate. 5'-Phosphoribosylglycinamide + 5,10-Methenyltetrahydrofolate + H2O <=> 5'-Phosphoribosyl-N-formylglycinamide + Tetrahydrofolate (R04326, EC 2.1.2.2). Catalysed by phosphoribosylglycinamide formyltransferase 1: DQQ01_11515.
  L-Methionine <=> Methanethiol. O-Acetyl-L-homoserine + Methanethiol <=> L-Methionine + Acetate (R00651, EC 2.5.1.49). Catalysed by O-acetylhomoserine (thiol)-lyase: DQQ01_00135.
  Thiosulfate <=> Sulfite. Thiosulfate + Cyanide ion <=> Sulfite + Thiocyanate (R01931, EC 2.8.1.1). Catalysed by thiosulfate sulfurtransferase: DQQ01_11860.
  P1,P4-Bis(5'-adenosyl)tetraphosphate <=> ADP. P1,P4-Bis(5'-adenosyl)tetraphosphate + H2O <=> 2 ADP (R00125, EC 3.6.1.41). Catalysed by bis(5'-nucleosyl)-tetraphosphatase (symmetrical): DQQ01_06565.
  Adenosine <=> Adenine. Adenosine + Orthophosphate <=> Adenine + alpha-D-Ribose 1-phosphate (R01561, EC 2.4.2.1). Catalysed by purine-nucleoside phosphorylase: DQQ01_08740; purine-nucleoside phosphorylase: deoD; purine-nucleoside/S-methyl-5'-thioadenosine phosphorylase / adenosine deaminase: pgeF.
  AMP <=> Adenine. AMP + Diphosphate <=> Adenine + 5-Phospho-alpha-D-ribose 1-diphosphate (R00190, EC 2.4.2.7). Catalysed by adenine phosphoribosyltransferase: DQQ01_10665.
  dATP <=> dADP. dATP + Pyruvate <=> dADP + Phosphoenolpyruvate (R01138, EC 2.7.1.40). Catalysed by pyruvate kinase: pyk.
  dADP <=> dAMP. ATP + dAMP <=> ADP + dADP (R01547, EC 2.7.4.3). Catalysed by adenylate kinase: DQQ01_02655.
  Deoxyadenosine <=> Deoxyinosine. Deoxyadenosine + H2O <=> Deoxyinosine + Ammonia (R02556, EC 3.5.4.4). Catalysed by adenosine deaminase: add.
  Deoxyadenosine <=> Adenine. Deoxyadenosine + Orthophosphate <=> Adenine + 2-Deoxy-D-ribose 1-phosphate (R02557, EC 2.4.2.1). Catalysed by purine-nucleoside phosphorylase: DQQ01_08740; purine-nucleoside phosphorylase: deoD.
  ATP <=> dATP. ATP + Formate <=> dATP + CO2 + H2O (R11634, EC 1.1.98.6). Catalysed by ribonucleoside-triphosphate reductase (formate): nrdD.
  Cob(I)yrinate a,c diamide <=> Adenosyl cobyrinate a,c diamide. Cob(I)yrinate a,c diamide + ATP <=> Adenosyl cobyrinate a,c diamide + Triphosphate (R05220, EC 2.5.1.17). Catalysed by cob(I)alamin adenosyltransferase: DQQ01_03715.
  1-(5'-Phosphoribosyl)-5-amino-4-imidazolecarboxamide <=> 5-Amino-4-imidazolecarboxyamide. 1-(5'-Phosphoribosyl)-5-amino-4-imidazolecarboxamide + Diphosphate <=> 5-Amino-4-imidazolecarboxyamide + 5-Phospho-alpha-D-ribose 1-diphosphate (R04378, EC 2.4.2.7). Catalysed by adenine phosphoribosyltransferase: DQQ01_10665.
  Hypoxanthine <=> Adenine. Adenine + H2O <=> Hypoxanthine + Ammonia (R01244, EC 3.5.4.2). Catalysed by adenine deaminase: DQQ01_14795.
  Hypoxanthine <=> Deoxyinosine. Deoxyinosine + Orthophosphate <=> Hypoxanthine + 2-Deoxy-D-ribose 1-phosphate (R02748, EC 2.4.2.1). Catalysed by purine-nucleoside phosphorylase: DQQ01_08740; purine-nucleoside phosphorylase: deoD.
  IMP <=> Hypoxanthine. IMP + Diphosphate <=> Hypoxanthine + 5-Phospho-alpha-D-ribose 1-diphosphate (R01132, EC 2.4.2.8). Catalysed by hypoxanthine phosphoribosyltransferase: hpt.
  Dimethylallyl diphosphate <=> tRNA containing 6-isopentenyladenosine. Dimethylallyl diphosphate + tRNA adenine <=> Diphosphate + tRNA containing 6-isopentenyladenosine (R01122, EC 2.5.1.75). Catalysed by tRNA dimethylallyltransferase: DQQ01_09095.
  2-Oxobutanoate <=> Propanoyl-CoA. 2-Oxobutanoate + CoA <=> Propanoyl-CoA + Formate (R06987, EC 2.3.1.54). Catalysed by formate C-acetyltransferase: pflB.
  D-Fructose <=> D-Fructose 6-phosphate. ATP + D-Fructose <=> ADP + D-Fructose 6-phosphate (R00760, EC 2.7.1.4). Catalysed by fructokinase: DQQ01_13725.
  D-Fructose 1-phosphate <=> Glycerone phosphate. D-Fructose 1-phosphate <=> Glycerone phosphate + D-Glyceraldehyde (R02568, EC 4.1.2.13). Catalysed by fructose-bisphosphate aldolase, class II: fba, DQQ01_12030.
  alpha-D-Glucose <=> beta-D-Glucose (R01602, EC 5.1.3.3). Catalysed by aldose 1-epimerase: DQQ01_08160.
  beta-D-Glucose <=> beta-D-Glucose 6-phosphate. ATP + beta-D-Glucose <=> ADP + beta-D-Glucose 6-phosphate (R01600, EC 2.7.1.2). Catalysed by glucokinase: DQQ01_03140.
  alpha-D-Glucose <=> Dextrin. Dextrin + H2O <=> D-Glucose + Dextrin (R01791, EC 3.2.1.10). Catalysed by oligo-1,6-glucosidase: DQQ01_03485.
  CTP <=> CMP. CTP + H2O <=> CMP + Diphosphate (R00515, EC 3.6.1.-). Catalysed by nucleoside triphosphate pyrophosphatase: DQQ01_10895.
  Cytidine <=> Uridine. Cytidine + H2O <=> Uridine + Ammonia (R01878, EC 3.5.4.5). Catalysed by cytidine deaminase: DQQ01_04440.
  CMP <=> Cytidine. ATP + Cytidine <=> ADP + CMP (R00513, EC 2.7.1.48). Catalysed by uridine kinase: DQQ01_08670.
  CMP <=> Cytidine. UTP + Cytidine <=> UDP + CMP (R00516). Catalysed by uridine kinase: DQQ01_08670.
  CMP <=> Cytidine. GTP + Cytidine <=> GDP + CMP (R00517, EC 2.7.1.48). Catalysed by uridine kinase: DQQ01_08670.
  CMP <=> Cytidine. dATP + Cytidine <=> dADP + CMP (R01548). Catalysed by uridine kinase: DQQ01_08670.
  CMP <=> Cytidine. dGTP + Cytidine <=> dGDP + CMP (R02091). Catalysed by uridine kinase: DQQ01_08670.
  CMP <=> Cytidine. dCTP + Cytidine <=> dCDP + CMP (R02371). Catalysed by uridine kinase: DQQ01_08670.
  CMP <=> Cytidine. dUTP + Cytidine <=> dUDP + CMP (R02372). Catalysed by uridine kinase: DQQ01_08670.
  CDP <=> CMP. ATP + CMP <=> ADP + CDP (R00512, EC 2.7.4.25). Catalysed by CMP/dCMP kinase: DQQ01_08980, DQQ01_10140.
  dUMP <=> dCMP. dCMP + H2O <=> dUMP + Ammonia (R01663, EC 3.5.4.12). Catalysed by dCMP deaminase: DQQ01_02175.
  dUTP <=> UTP. UTP + Formate <=> dUTP + CO2 + H2O (R11635, EC 1.1.98.6). Catalysed by ribonucleoside-triphosphate reductase (formate): nrdD.
  CTP <=> dCTP. CTP + Formate <=> dCTP + CO2 + H2O (R11636, EC 1.1.98.6). Catalysed by ribonucleoside-triphosphate reductase (formate): nrdD.
  Glutaconyl-1-CoA <=> Crotonoyl-CoA. Glutaconyl-1-CoA <=> Crotonoyl-CoA + CO2 (R03028, EC 1.3.8.6, 7.2.4.5). Catalysed by carboxybiotin decarboxylase: DQQ01_10160.
  L-Serine <=> Dehydroalanine. L-Serine <=> Dehydroalanine + H2O (R00590, EC 4.3.1.17). Catalysed by L-serine dehydratase: sdaAB, sdaAA.
  L-Serine <=> 5,10-Methylenetetrahydromethanopterin. L-Serine + 5,6,7,8-Tetrahydromethanopterin <=> 5,10-Methylenetetrahydromethanopterin + Glycine + H2O (R09099, EC 2.1.2.1). Catalysed by glycine hydroxymethyltransferase: DQQ01_02715.
  Chitobiose <=> N-Acetyl-D-glucosamine. Chitobiose + H2O <=> 2 N-Acetyl-D-glucosamine (R00022, EC 3.2.1.52). Catalysed by beta-N-acetylhexosaminidase: DQQ01_04170, DQQ01_11070; hexosaminidase: DQQ01_01980.
  Uroporphyrinogen I <=> Coproporphyrinogen I. Uroporphyrinogen I <=> Coproporphyrinogen I + 4 CO2 (R04972, EC 4.1.1.37). Catalysed by uroporphyrinogen decarboxylase: DQQ01_04290, DQQ01_04305.
  Hydroxyproline <=> L-1-Pyrroline-3-hydroxy-5-carboxylate. Hydroxyproline + NAD+ <=> L-1-Pyrroline-3-hydroxy-5-carboxylate + NADH + H+ (R03291, EC 1.5.1.2). Catalysed by pyrroline-5-carboxylate reductase: DQQ01_04565.
  Hydroxyproline <=> L-1-Pyrroline-3-hydroxy-5-carboxylate. Hydroxyproline + NADP+ <=> L-1-Pyrroline-3-hydroxy-5-carboxylate + NADPH + H+ (R03293, EC 1.5.1.2). Catalysed by pyrroline-5-carboxylate reductase: DQQ01_04565.
  alpha-D-Ribose 1-phosphate <=> D-Ribose 5-phosphate (R01057, EC 5.4.2.2, 5.4.2.7). Catalysed by phosphoglucomutase: DQQ01_13650; phosphopentomutase: DQQ01_00845, DQQ01_04445.
  UMP <=> UTP. UTP + H2O <=> UMP + Diphosphate (R00662, EC 3.6.1.-). Catalysed by nucleoside triphosphate pyrophosphatase: DQQ01_10895.
  UMP <=> Uracil. UMP + Diphosphate <=> Uracil + 5-Phospho-alpha-D-ribose 1-diphosphate (R00966, EC 2.4.2.9). Catalysed by uracil phosphoribosyltransferase: DQQ01_02170.
  UMP <=> Uridine. UTP + Uridine <=> UDP + UMP (R00967). Catalysed by uridine kinase: DQQ01_08670.
  UMP <=> Uridine. GTP + Uridine <=> GDP + UMP (R00968, EC 2.7.1.48). Catalysed by uridine kinase: DQQ01_08670.
  UMP <=> Uridine. ITP + Uridine <=> IDP + UMP (R00970). Catalysed by uridine kinase: DQQ01_08670.
  UMP <=> Uridine. dGTP + Uridine <=> dGDP + UMP (R01880). Catalysed by uridine kinase: DQQ01_08670.
  UMP <=> Uridine. dTTP + Uridine <=> dTDP + UMP (R02097). Catalysed by uridine kinase: DQQ01_08670.
  UMP <=> Uridine. dCTP + Uridine <=> dCDP + UMP (R02327). Catalysed by uridine kinase: DQQ01_08670.
  UMP <=> Uridine. dUTP + Uridine <=> dUDP + UMP (R02332). Catalysed by uridine kinase: DQQ01_08670.
  Thiamin diphosphate <=> Thiamin monophosphate. Thiamin diphosphate + H2O <=> Thiamin monophosphate + Orthophosphate (R00615, EC 3.6.1.-). Catalysed by ribosome biogenesis GTPase / thiamine phosphate phosphatase: rsgA.
  Thiamin diphosphate <=> Thiamin triphosphate. Thiamin diphosphate + ADP <=> Thiamin triphosphate + AMP (R11319, EC 2.7.4.3). Catalysed by adenylate kinase: DQQ01_02655.
  Menaquinone <=> Menaquinol. Menaquinone + H+ + NADH <=> Menaquinol + NAD+ (R02964, EC 1.6.5.2). Catalysed by NAD(P)H dehydrogenase (quinone): DQQ01_02855.
  meso-2,6-Diaminoheptanedioate <=> UDP-N-acetylmuramoyl-L-alanyl-gamma-D-glutamyl-meso-2,6-diaminopimelate. ATP + UDP-N-acetylmuramoyl-L-alanyl-D-glutamate + meso-2,6-Diaminoheptanedioate <=> ADP + Orthophosphate + UDP-N-acetylmuramoyl-L-alanyl-gamma-D-glutamyl-meso-2,6-diaminopimelate (R02788, EC 6.3.2.13). Catalysed by UDP-N-acetylmuramoyl-L-alanyl-D-glutamate--2,6-diaminopimelate ligase: DQQ01_04995.
  UDP-N-acetylmuramoyl-L-alanyl-gamma-D-glutamyl-meso-2,6-diaminopimelate <=> UDP-N-acetylmuramoyl-L-alanyl-D-glutamyl-6-carboxy-L-lysyl-D-alanyl-D-alanine. ATP + UDP-N-acetylmuramoyl-L-alanyl-gamma-D-glutamyl-meso-2,6-diaminopimelate + D-Alanyl-D-alanine <=> ADP + Orthophosphate + UDP-N-acetylmuramoyl-L-alanyl-D-glutamyl-6-carboxy-L-lysyl-D-alanyl-D-alanine (R04617, EC 6.3.2.10). Catalysed by UDP-N-acetylmuramoyl-tripeptide--D-alanyl-D-alanine ligase: DQQ01_01945.
  UDP-N-acetylmuramoyl-L-alanyl-D-glutamyl-6-carboxy-L-lysyl-D-alanyl-D-alanine <=> Undecaprenyl-diphospho-N-acetylmuramoyl-L-alanyl-D-glutamyl-meso-2,6-diaminopimeloyl-D-alanyl-D-alanine. UDP-N-acetylmuramoyl-L-alanyl-D-glutamyl-6-carboxy-L-lysyl-D-alanyl-D-alanine + di-trans,poly-cis-Undecaprenyl phosphate <=> UMP + Undecaprenyl-diphospho-N-acetylmuramoyl-L-alanyl-D-glutamyl-meso-2,6-diaminopimeloyl-D-alanyl-D-alanine (R05630, EC 2.7.8.13). Catalysed by phospho-N-acetylmuramoyl-pentapeptide-transferase: DQQ01_05150.
  Undecaprenyl-diphospho-N-acetylmuramoyl-L-alanyl-D-glutamyl-meso-2,6-diaminopimeloyl-D-alanyl-D-alanine <=> Undecaprenyl-diphospho-N-acetylmuramoyl-(N-acetylglucosamine)-L-alanyl-D-glutamyl-meso-2,6-diaminopimeloyl-D-alanyl-D-alanine. Undecaprenyl-diphospho-N-acetylmuramoyl-L-alanyl-D-glutamyl-meso-2,6-diaminopimeloyl-D-alanyl-D-alanine + UDP-N-acetyl-alpha-D-glucosamine <=> Undecaprenyl-diphospho-N-acetylmuramoyl-(N-acetylglucosamine)-L-alanyl-D-glutamyl-meso-2,6-diaminopimeloyl-D-alanyl-D-alanine + UDP (R05032, EC 2.4.1.227). Catalysed by UDP-N-acetylglucosamine--N-acetylmuramyl-(pentapeptide) pyrophosphoryl-undecaprenol N-acetylglucosamine transferase: DQQ01_02090.
  Sucrose <=> D-Glucose + D-Fructose. Sucrose + H2O <=> D-Fructose + D-Glucose (R00801, EC 3.2.1.10, 3.2.1.20, 3.2.1.26). Catalysed by oligo-1,6-glucosidase: DQQ01_03485; alpha-glucosidase: DQQ01_12405, DQQ01_13595; beta-fructofuranosidase: DQQ01_00020.
  Sucrose <=> D-Glucose 1-phosphate. Sucrose + Orthophosphate <=> D-Fructose + D-Glucose 1-phosphate (R00803, EC 2.4.1.7). Catalysed by sucrose phosphorylase: gtfA (DQQ01_06950).
  Sucrose <=> D-Fructose. Sucrose + Amylose <=> D-Fructose + Amylose (R01823, EC 2.4.1.4). Catalysed by amylosucrase: DQQ01_00015.
  alpha,alpha-Trehalose <=> D-Glucose. alpha,alpha-Trehalose + Orthophosphate <=> D-Glucose + beta-D-Glucose 1-phosphate (R02727, EC 2.4.1.64). Catalysed by alpha,alpha-trehalose phosphorylase: DQQ01_14280.
  Cellobiose <=> D-Glucose. Cellobiose + H2O <=> 2 D-Glucose (R00306, EC 3.2.1.21). Catalysed by beta-glucosidase: DQQ01_03645, DQQ01_09155, DQQ01_10440, DQQ01_14870, DQQ01_15020.
  Cellobiose <=> D-Glucose 1-phosphate. Cellobiose + Orthophosphate <=> D-Glucose 1-phosphate + D-Glucose (R00952, EC 2.4.1.20). Catalysed by cellobiose phosphorylase: DQQ01_14900.
  Cellodextrin <=> Cellobiose. Cellodextrin + (n-2) H2O <=> (n-2) D-Glucose + Cellobiose (R02887, EC 3.2.1.21). Catalysed by beta-glucosidase: DQQ01_03645, DQQ01_09155, DQQ01_10440, DQQ01_14870, DQQ01_15020.
  1,3-beta-D-Glucan <=> D-Glucose. 1,3-beta-D-Glucan + H2O <=> D-Glucose + 1,3-beta-D-Glucan (R00308, EC 3.2.1.58). Catalysed by glucan 1,3-beta-glucosidase: DQQ01_09195.
  beta-D-Glucoside <=> D-Glucose. beta-D-Glucoside + H2O <=> D-Glucose + ROH (R03527, EC 3.2.1.21). Catalysed by beta-glucosidase: DQQ01_03645, DQQ01_09155, DQQ01_10440, DQQ01_14870, DQQ01_15020.
  D-Glucuronolactone <=> D-Glucarate. D-Glucuronolactone + NAD+ + 2 H2O <=> D-Glucarate + NADH + H+ (R02957, EC 1.2.1.3). Catalysed by aldehyde dehydrogenase (NAD+): DQQ01_10875.
  L-Arabinose <=> L-Ribulose (R01761, EC 5.3.1.4). Catalysed by L-arabinose isomerase: DQQ01_03625.
  Indole-3-acetaldehyde <=> Indole-3-acetate. Indole-3-acetaldehyde + NAD+ + H2O <=> Indole-3-acetate + NADH + H+ (R02678, EC 1.2.1.3). Catalysed by aldehyde dehydrogenase (NAD+): DQQ01_10875.
  (Indol-3-yl)acetamide <=> Indole-3-acetate. (Indol-3-yl)acetamide + H2O <=> Indole-3-acetate + Ammonia (R03096, EC 3.5.1.4). Catalysed by amidase: DQQ01_15260.
  Nicotinate D-ribonucleotide <=> Nicotinate. Nicotinate D-ribonucleotide + Diphosphate + ADP + Orthophosphate <=> Nicotinate + 5-Phospho-alpha-D-ribose 1-diphosphate + ATP + H2O + H+ (R01724, EC 6.3.4.21). Catalysed by nicotinate phosphoribosyltransferase: DQQ01_15470.
  Nicotinate D-ribonucleotide <=> Deamino-NAD+. Deamino-NAD+ + H2O <=> AMP + Nicotinate D-ribonucleotide (R03004, EC 3.6.1.22). Catalysed by NAD+ diphosphatase: DQQ01_10860.
  Nicotinate D-ribonucleoside <=> Nicotinate. Nicotinate D-ribonucleoside + Orthophosphate <=> Nicotinate + alpha-D-Ribose 1-phosphate + H+ (R02295, EC 2.4.2.1). Catalysed by purine-nucleoside phosphorylase: DQQ01_08740; purine-nucleoside phosphorylase: deoD.
  NAD+ <=> NADP+. ATP + NAD+ <=> ADP + NADP+ (R00104, EC 2.7.1.23). Catalysed by NAD+ kinase: DQQ01_06050.
  NAD+ <=> Nicotinamide. NAD+ + Histone N6-acetyl-L-lysine + H2O <=> Nicotinamide + Histone-L-lysine + O-Acetyl-ADP-ribose + H+ (R10633, EC 2.3.1.286). Catalysed by NAD-dependent protein deacetylase/lipoamidase: DQQ01_03530.
  NAD+ <=> Nicotinamide. NAD+ + Protein N6-acetyl-L-lysine + H2O <=> Nicotinamide + Protein lysine + O-Acetyl-ADP-ribose + H+ (R10634, EC 2.3.1.286). Catalysed by NAD-dependent protein deacetylase/lipoamidase: DQQ01_03530.
  dGDP <=> dGTP. dGTP + Pyruvate <=> dGDP + Phosphoenolpyruvate (R01858, EC 2.7.1.40). Catalysed by pyruvate kinase: pyk.
  dGDP <=> dGMP. ATP + dGMP <=> ADP + dGDP (R02090, EC 2.7.4.8). Catalysed by guanylate kinase: DQQ01_10325, DQQ01_14980.
  dCDP <=> dCMP. ATP + dCMP <=> ADP + dCDP (R01665, EC 2.7.4.25). Catalysed by CMP/dCMP kinase: DQQ01_08980, DQQ01_10140.
  L-Alanine <=> D-Alanine (R00401, EC 5.1.1.1). Catalysed by alanine racemase: alr (DQQ01_09430).
  4-Guanidinobutanamide <=> 4-Guanidinobutanoate. 4-Guanidinobutanamide + H2O <=> 4-Guanidinobutanoate + Ammonia (R03180, EC 3.5.1.4). Catalysed by amidase: DQQ01_15260.
  Indole <=> L-Tryptophan. L-Serine + Indole <=> L-Tryptophan + H2O (R00674, EC 4.2.1.20). Catalysed by tryptophan synthase beta chain: DQQ01_06600, DQQ01_08880.
  O-Phospho-L-serine <=> L-Cysteine. O-Phospho-L-serine + Hydrogen sulfide <=> L-Cysteine + Orthophosphate (R07274, EC 2.5.1.47). Catalysed by cysteine synthase: cysK.
  dTTP <=> dTMP. dTTP + H2O <=> dTMP + Diphosphate (R11323, EC 3.6.1.-). Catalysed by nucleoside triphosphate pyrophosphatase: DQQ01_10895.
  Biotin <=> Biotinyl-5'-AMP. ATP + Biotin <=> Diphosphate + Biotinyl-5'-AMP (R01074, EC 6.3.4.15). Catalysed by BirA family transcriptional regulator, biotin operon repressor / biotin---[acetyl-CoA-carboxylase] ligase: DQQ01_01100, DQQ01_12070.
  Biotinyl-5'-AMP <=> Holo-[carboxylase]. Biotinyl-5'-AMP + Apo-[carboxylase] <=> AMP + Holo-[carboxylase] (R05145, EC 6.3.4.15). Catalysed by BirA family transcriptional regulator, biotin operon repressor / biotin---[acetyl-CoA-carboxylase] ligase: DQQ01_01100, DQQ01_12070.
  Starch <=> Dextrin. Starch <=> Dextrin + Maltose (R02112, EC 3.2.1.133). Catalysed by cyclomaltodextrinase / maltogenic alpha-amylase / neopullulanase: DQQ01_15120.
  Cyclomaltodextrin <=> Maltodextrin. Cyclomaltodextrin + H2O <=> Maltodextrin (R03122, EC 3.2.1.54). Catalysed by cyclomaltodextrinase / maltogenic alpha-amylase / neopullulanase: DQQ01_15120.
  Maltodextrin <=> Maltose. Maltodextrin + H2O <=> Maltose (R11262, EC 3.2.1.133). Catalysed by cyclomaltodextrinase / maltogenic alpha-amylase / neopullulanase: DQQ01_15120.
  Maltose <=> D-Glucose. Maltose + H2O <=> 2 D-Glucose (R00028, EC 3.2.1.20). Catalysed by alpha-glucosidase: DQQ01_12405, DQQ01_13595.
  Maltose <=> D-Glucose. Amylose + n D-Glucose <=> n Maltose (R05196, EC 2.4.1.25). Catalysed by 4-alpha-glucanotransferase: malQ.
  Naringenin 7-O-beta-D-glucoside <=> Naringin. Naringin + H2O <=> Naringenin 7-O-beta-D-glucoside + beta-L-Rhamnose (R13064, EC 3.2.1.40). Catalysed by alpha-L-rhamnosidase: DQQ01_15645.
  Naringenin <=> Naringenin 7-O-beta-D-glucoside. Naringenin 7-O-beta-D-glucoside + H2O <=> Naringenin + beta-D-Glucose (R13081, EC 3.2.1.21). Catalysed by beta-glucosidase: DQQ01_03645, DQQ01_09155, DQQ01_10440, DQQ01_14870, DQQ01_15020.
  N-Acetylneuraminate <=> N-Acetyl-D-mannosamine. N-Acetylneuraminate <=> N-Acetyl-D-mannosamine + Pyruvate (R01811, EC 4.1.3.3). Catalysed by N-acetylneuraminate lyase: DQQ01_00065.
  (S)-4-Hydroxymandelonitrile <=> Dhurrin. Dhurrin + H2O <=> (S)-4-Hydroxymandelonitrile + beta-D-Glucose (R10035, EC 3.2.1.21). Catalysed by beta-glucosidase: DQQ01_03645, DQQ01_09155, DQQ01_10440, DQQ01_14870, DQQ01_15020.
  N-Acylsphingosine <=> Glucosylceramide. Glucosylceramide + H2O <=> D-Glucose + N-Acylsphingosine (R01498, EC 3.2.1.45). Catalysed by glucosylceramidase: DQQ01_13570.
  D-Tagatose 6-phosphate <=> D-Tagatose 1,6-bisphosphate. D-Tagatose 6-phosphate + ATP <=> D-Tagatose 1,6-bisphosphate + ADP (R03236, EC 2.7.1.11). Catalysed by 6-phosphofructokinase 1: pfkA; ATP-dependent phosphofructokinase / diphosphate-dependent phosphofructokinase: DQQ01_04620, DQQ01_12010, DQQ01_14245.
